One subsystem of 699034.5.PATRIC.KEGGprot.bhi (csbl/cdifficile_diet_interactions), a genome-scale metabolic model of an organism or community that the file does not name: 23 reactions and 45 genes.
The model file names no subsystems; reactions are grouped by the subsystem or pathway that their identifiers have in BiGG, VMH, KEGG or MetaCyc, so a group may be only a fragment of its pathway.
Identifiers like cdc:CD196_2070 are KEGG genes, often of other species, which seem to stand in for this genome's matching genes.

1. N4-Acetylaminobutanal:NAD+ oxidoreductase, EC 1.2.1.3
   N4-Acetylaminobutanal + H2O + NAD ⇌ 4-Acetamidobutanoate + NADH + 2 H+  (cytosol)
   Genes: cdc:CD196_2070

2. 4-Aminobutyraldehyde:NAD+ oxidoreductase, EC 1.2.1.3
   4-Aminobutanal + H2O + NADP ⇌ GABA + NADPH + 2 H+  (cytosol)
   Genes: cdc:CD196_2070

3. Creatinine amidohydrolase, EC 3.5.2.10
   Creatinine + H2O ⇌ Creatine  (cytosol)
   Genes: crs:FQB35_12790

4. rxn05124, EC 1.4.3.-, 1.4.3.M3
   gamma-L-Glutamylputrescine + H2O + O2 → gamma-glutamyl-gamma-butyraldehyde + NH3 + H2O2  (cytosol)
   Genes: bcoh:BC6307_06830 or btt:HD73_0482

5. 5-Aminopentanoate:lipoate oxidoreductase (cyclizing), EC 1.21.4.1
   5-Aminopentanoate + (R)-Lipoic acid ⇌ Dihydrolipoate + D-Proline  (cytosol)
   Genes: toc:Toce_1683 or cdf:CD630_32440 or toc:Toce_1679 or ccha:ELD05_12230 or deu:DBW_0111 or aft:BBF96_15365 or cdf:CD630_32410 or btp:D805_1400 or cdc:CD196_0399

6. 4-Guanidinobutanamide amidohydrolase, EC 3.5.1.4
   4-Guanidinobutanamide + H2O → 4-Guanidinobutanoate + NH3  (cytosol)
   Genes: vei:Veis_0353 or lagg:B0E33_10030 or fbt:D770_25305

7. L-erythro-4-Hydroxyglutamate:2-oxoglutarate aminotransferase, EC 2.6.1.1, 2.6.1.23
   (2S,4R)-2-amino-4-hydroxypentanedioate + 2-Oxoglutarate ⇌ (2R)-2-hydroxy-4-oxopentanedioate + L-Glutamate  (cytosol)
   Genes: cdf:CD630_01070 or pdc:CDIF630_03092 or cdf:CD630_13390

8. Amino-Acid N-Acetyltransferase, EC 2.3.1.1
   Acetyl-CoA + L-Glutamate → CoA + N-Acetyl-L-glutamate + H+  (cytosol)
   Genes: csr:Cspa_c42080 or mfz:AOB57_009545 or dsy:DSY1415 or cdc:CD196_1903

9. 2-N-acetyl-L-ornithine:L-glutamate N-acetyltransferase, EC 2.3.1.35
   L-Glutamate + N-Acetylornithine ⇌ Ornithine + N-Acetyl-L-glutamate  (cytosol)
   Genes: cdc:CD196_1903

10. Carbamoyl-phosphate:L-ornithine carbamoyltransferase, EC 2.1.3.3
   Ornithine + Carbamoylphosphate → Citrulline + Phosphate + H+  (cytosol)
   Genes: csci:HDCHBGLK_00892 or cdc:CD196_1900

11. N-acetyl-L-citrulline amidohydrolase, EC 3.5.1.16
   N-Acetyl-L-citrulline + H2O ⇌ Acetate + Citrulline  (cytosol)
   Genes: cdc:CD196_0319

12. 2-N-acetyl-L-ornithine amidohydrolase, EC 3.5.1.14, 3.5.1.16
   N-Acetylornithine + H2O ⇌ Acetate + Ornithine  (cytosol)
   Genes: cdc:CD196_0319

13. Ornithine Decarboxylase, EC 4.1.1.17
   Ornithine + H+ → CO2 + Putrescine  (cytosol)
   Genes: nsh:GXM_10276

14. Acetyl-Coa:Putrescine N-Acetyltransferase, EC 2.3.1.57
   Putrescine + Acetyl-CoA → N-Acetylputrescine + CoA + H+  (cytosol)
   Genes: bmyc:DJ92_5606 or cbe:Cbei_0012 or erd:G7062_03840 or fno:Fnod_1206 or cdc:CD196_1072

15. L-Ornithine Ammonia-Lyase (Cyclizing; L-Proline-Forming), EC 4.3.1.12
   Ornithine → L-Proline + NH3  (cytosol)
   Genes: cdc:CD196_0484

16. 1-pyrroline-5-carboxylate reductase, EC 1.5.1.2
   L-Proline + NADP ⇌ 1-Pyrroline-5-carboxylate + NADPH + 2 H+  (cytosol)
   Genes: tphg:FUT81_06700 or cdc:CD196_3096 or fpla:A4U99_07255 or cdc:CD196_1368

17. 1-pyrroline-5-carboxylate reductase, EC 1.5.1.2
   NAD + L-Proline ⇌ NADH + 2 H+ + 1-Pyrroline-5-carboxylate  (cytosol)
   Genes: tphg:FUT81_06700 or cdc:CD196_3096 or fpla:A4U99_07255 or cdc:CD196_1368

18. Proline Racemase, EC 5.1.1.4
   L-Proline → D-Proline  (cytosol)
   Genes: apra:G3A50_21160 or cdf:CD630_32370

19. Atp:L-Arginine Nomega-Phosphotransferase, EC 2.7.3.3
   L-Arginine + ATP ⇌ Phosphoarginine + ADP + H+  (cytosol)
   Genes: nsa:Nitsa_0767

20. Urea-1-carboxylate amidohydrolase, EC 3.5.1.54
   Allophanate + H2O + 3 H+ → 2 CO2 + 2 NH3  (cytosol)
   Genes: ndp:E2C04_14660 or rle:pRL100433

21. Agmatinase, EC 3.5.3.11
   Agmatine + H2O → Urea + Putrescine  (cytosol)
   Genes: cdf:CD630_08910

22. Creatinine iminohydrolase, EC 3.5.4.1, 3.5.4.21
   H2O + H+ + Creatinine ⇌ N-Methylhydantoin + NH3  (cytosol)
   Genes: loki:Lokiarch_40350

23. N-Methylimidazolidine-2,4-dione amidohydrolase (ATP-hydrolysing), EC 3.5.2.14
   N-Methylhydantoin + 2 H2O + ATP → N-Carbamoylsarcosine + ADP + Phosphate + 2 H+  (cytosol)
   Genes: erf:FIU90_14340

Genes: tphg:FUT81_06700, cdc:CD196_3096, fpla:A4U99_07255, cdc:CD196_1368, csr:Cspa_c42080, mfz:AOB57_009545, dsy:DSY1415, cdc:CD196_1903, csci:HDCHBGLK_00892, cdc:CD196_1900, cdc:CD196_2070, apra:G3A50_21160, cdf:CD630_32370, bmyc:DJ92_5606, cbe:Cbei_0012, erd:G7062_03840, fno:Fnod_1206, cdc:CD196_1072, crs:FQB35_12790, bcoh:BC6307_06830, btt:HD73_0482, toc:Toce_1683, cdf:CD630_32440, toc:Toce_1679, ccha:ELD05_12230, deu:DBW_0111, aft:BBF96_15365, cdf:CD630_32410, btp:D805_1400, cdc:CD196_0399, vei:Veis_0353, lagg:B0E33_10030, fbt:D770_25305, cdf:CD630_01070, pdc:CDIF630_03092, cdf:CD630_13390, nsa:Nitsa_0767, ndp:E2C04_14660, rle:pRL100433, cdc:CD196_0319, nsh:GXM_10276, cdf:CD630_08910, erf:FIU90_14340, cdc:CD196_0484, loki:Lokiarch_40350

Subsystem: Arginine and proline metabolism